One subsystem of AGORA2 Ruminococcus bicirculans ERR1022485, a genome-scale metabolic model of Ruminococcus bicirculans ERR1022485, version 2.01: 11 reactions and 10 genes.

reaction | equation | compartment | EC | gene rule | PMID
3-deoxy-D-arabino-heptulosonate 7-phosphate synthetase | D-Erythrose 4-phosphate + H2O + Phosphoenolpyruvate => 2-Dehydro-3-deoxy-D-arabino-heptonate 7-phosphate + phosphate | cytosol | 4.1.2.15 | unknown gene and ERR1022485.contigs.RAST.CDS.675 and unknown gene | -
3-dehydroquinate synthase | 2-Dehydro-3-deoxy-D-arabino-heptonate 7-phosphate => 3-Dehydroquinate + phosphate | cytosol | 4.2.3.4 | ERR1022485.contigs.RAST.CDS.677 | -
3-dehydroquinate dehydratase, irreversible | 3-Dehydroquinate => 3-Dehydroshikimate + H2O | cytosol | 4.2.1.10 | ERR1022485.contigs.RAST.CDS.2169 | -
shikimate dehydrogenase | 3-Dehydroshikimate + H+ + NADPH <=> NADP+ + Shikimate | cytosol | 1.1.1.25 | ERR1022485.contigs.RAST.CDS.2078 | -
shikimate kinase | ATP + Shikimate => ADP + H+ + Shikimate 5-phosphate | cytosol | 2.7.1.71 | ERR1022485.contigs.RAST.CDS.2077 | -
3-phosphoshikimate 1-carboxyvinyltransferase | Phosphoenolpyruvate + Shikimate 5-phosphate <=> 5-O-(1-Carboxyvinyl)-3-phosphoshikimate + phosphate | cytosol | 2.5.1.19 | ERR1022485.contigs.RAST.CDS.678 | -
chorismate synthase | 5-O-(1-Carboxyvinyl)-3-phosphoshikimate => chorismate + phosphate | cytosol | 4.2.3.5 | ERR1022485.contigs.RAST.CDS.679 | -
chorismate mutase | chorismate => Prephenate | cytosol | 5.4.99.5 | - | -
prephenate dehydratase | H+ + Prephenate => CO2 + H2O + keto-phenylpyruvate | cytosol | 4.2.1.51 | ERR1022485.contigs.RAST.CDS.2533 | -
Phenylalanine Transaminase | 2-Oxoglutarate + L-phenylalanine <=> L-glutamate + keto-phenylpyruvate | cytosol | 2.6.1.1, 2.6.1.42, 2.6.1.5, 2.6.1.57, 2.6.1.58, 2.6.1.9 | unknown gene and ERR1022485.contigs.RAST.CDS.851 | -
4-hydroxy-2-oxopentanoate aldolase | 4-Hydroxy-2-oxopentanoate => Acetaldehyde + Pyruvate | cytosol | 4.1.3.39 | ERR1022485.contigs.RAST.CDS.2351 | -

Subsystem: Phenylalanine metabolism